Lysine biosynthesis in Lactiplantibacillus plantarum
Subsystem of Lactobacillus plantarum strain GB-LP1 (Tjmoutinho/Lactobacillus), a genome-scale metabolic model of Lactiplantibacillus plantarum. It holds 7 reactions and 4 genes.
The model file names no subsystems; reactions are grouped by the subsystem or pathway that their identifiers have in BiGG, VMH, KEGG or MetaCyc, so a group may be only a fragment of its pathway.

1. N6-Acetyl-LL-2,6-diaminoheptanedioate amidohydrolase (rxn01972_c), EC 3.5.1.47
   H2O + N-acetyl-LL-2,6-diaminopimelate <-> Acetate + LL-2,6-Diaminopimelate  (cytosol)
   Genes: 1590_._551_._peg_._1886

2. LL-2,6-Diaminoheptanedioate 2-epimerase (rxn01974_c), EC 5.1.1.7
   LL-2,6-Diaminopimelate <-> meso-2,6-Diaminopimelate  (cytosol)
   Genes: 1590_._551_._peg_._1817

3. meso-2,6-diaminoheptanedioate carboxy-lyase (L-lysine-forming) (rxn00313_c), EC 4.1.1.20
   H+ + meso-2,6-Diaminopimelate <-> CO2 + L-Lysine  (cytosol)
   Genes: 1590_._551_._peg_._1402

4. UDP-N-acetylmuramoyl-L-alanyl-D-glutamate:(L)-meso-2,6-diaminoheptanedioate gamma-ligase (ADP-forming) (rxn02011_c), EC 6.3.2.13
   ATP + meso-2,6-Diaminopimelate + UDP-N-acetylmuramoyl-L-alanyl-D-glutamate -> ADP + Phosphate + H+ + UDP-N-acetylmuramoyl-L-alanyl-D-gamma-glutamyl-meso-2-6-diaminopimelate  (cytosol)

5. UDP-N-acetylmuramoyl-L-alanyl-D-glutamyl-meso-2,6-diaminoheptanedioate:D-alanyl-D-alanine ligase(ADP-forming) (rxn03164_c), EC 6.3.2.10, 6.3.2.15
   ATP + Ala-Ala + UDP-N-acetylmuramoyl-L-alanyl-D-gamma-glutamyl-meso-2-6-diaminopimelate -> ADP + Phosphate + H+ + UDP-N-acetylmuramoyl-L-alanyl-D-glutamyl-6-carboxy-L-lysyl-D-alanyl- D-alanine  (cytosol)

6. rxn03012 (rxn03012_c), EC 3.5.99.-
   L-2-Amino-6-oxopimelate -> H2O + H+ + tetrahydrodipicolinate  (cytosol)

7. Acetyl-CoA:L-2,3,4,5-tetrahydrodipicolinate N2-acetyltransferase (rxn03030_c), EC 2.3.1.89
   H2O + Acetyl-CoA + tetrahydrodipicolinate <-> CoA + L-2-Acetamido-6-oxopimelate  (cytosol)
   Genes: 1590_._551_._peg_._1887